One subsystem of KBase model GCF_000217675.1, a genome-scale metabolic model of Vibrio anguillarum 775: 71 reactions and 58 genes.
The model file names no subsystems; reactions are grouped by the subsystem or pathway that their identifiers have in BiGG, VMH, KEGG or MetaCyc, so a group may be only a fragment of its pathway.

- H+ [extracellular space] + Adenosine [extracellular space] <=> H+ [cytosol] + Adenosine [cytosol]. ADNt2r, encoded by VAA_RS09825 and VAA_RS04105 and VAA_RS15505.
- H2O [cytosol] + ATP [cytosol] + L-methionine R-oxide [extracellular space] => ADP [cytosol] + Phosphate [cytosol] + H+ [cytosol] + L-methionine R-oxide [cytosol]. L-methionine R-oxide transport via ABC system, encoded by VAA_RS06895 and VAA_RS10760 and VAA_RS06885.
- H2O [cytosol] + ATP [cytosol] + Pb [cytosol] => ADP [cytosol] + Phosphate [cytosol] + H+ [cytosol] + Pb [extracellular space]. Lead (Pb+2) ABC transporter, encoded by VAA_RS10080 and VAA_RS04715.
- Glycine [extracellular space] + H+ [extracellular space] <=> Glycine [cytosol] + H+ [cytosol]. glycine transport in/out via proton symport (EC 2.A.3.1.-), encoded by VAA_RS11250.
- H2O [cytosol] + ATP [cytosol] + L-alanylglycine [extracellular space] => ADP [cytosol] + Phosphate [cytosol] + H+ [cytosol] + L-alanylglycine [cytosol]. oligopeptide-transporting ATPase (EC 3.6.3.23, 3.A.1.5.-), encoded by VAA_RS06140 or (VAA_RS06130 and VAA_RS14545) or VAA_RS06135 or VAA_RS01515 or VAA_RS06120.
- H+ [extracellular space] + Deoxyuridine [extracellular space] <=> H+ [cytosol] + Deoxyuridine [cytosol]. deoxyuridine transport in via proton symport, encoded by VAA_RS09825 and VAA_RS04105 and VAA_RS15505.
- H2O [cytosol] + ATP [cytosol] + ala-L-Thr-L [extracellular space] => ADP [cytosol] + Phosphate [cytosol] + H+ [cytosol] + ala-L-Thr-L [cytosol]. Dipeptide transport via ABC system (ala-thr) (EC 3.A.1.5.-), encoded by VAA_RS06140 or (VAA_RS06130 and VAA_RS14545) or VAA_RS06135 or VAA_RS01515 or VAA_RS06120.
- PPi [cytosol] + H+ [cytosol] => PPi [extracellular space] + H+ [extracellular space]. phosphate ABC transporter permease protein, encoded by VAA_RS03710.
- H2O [cytosol] + ATP [cytosol] + ala-L-glu-L [extracellular space] => ADP [cytosol] + Phosphate [cytosol] + H+ [cytosol] + ala-L-glu-L [cytosol]. Dipeptide transport via ABC system (ala-glu) (EC 3.A.1.5.-), encoded by VAA_RS06140 or (VAA_RS06130 and VAA_RS14545) or VAA_RS06135 or VAA_RS01515 or VAA_RS06120.
- Phosphoenolpyruvate [cytosol] + Salicin [extracellular space] <=> Pyruvate [cytosol] + Salicin-6P [cytosol]. salicin transport via PEP:Pyr PTS, encoded by VAA_RS10445.
- H+ [extracellular space] + Inosine [extracellular space] <=> H+ [cytosol] + Inosine [cytosol]. INSt2r, encoded by VAA_RS09825 and VAA_RS04105 and VAA_RS15505.
- H+ [extracellular space] + Cytidine [extracellular space] <=> H+ [cytosol] + Cytidine [cytosol]. Transport of cytidine, extracellular, encoded by VAA_RS09825 and VAA_RS04105 and VAA_RS15505.
- H+ [extracellular space] + Glycerol-3-phosphate [extracellular space] <=> H+ [cytosol] + Glycerol-3-phosphate [cytosol]. glycerol-3-phosphate transport in via proton symport, encoded by VAA_RS15895.
- H+ [extracellular space] + Thymidine [extracellular space] <=> H+ [cytosol] + Thymidine [cytosol]. Transport of thymidine, extracellular, encoded by VAA_RS09825 and VAA_RS04105 and VAA_RS15505.
- H+ [extracellular space] + L-Leucine [extracellular space] <=> H+ [cytosol] + L-Leucine [cytosol]. Branched chain amino acid:H+ symporter (Leucine), encoded by VAA_RS11930.
- H2O [cytosol] + ATP [cytosol] + Cys-Gly [extracellular space] => ADP [cytosol] + Phosphate [cytosol] + H+ [cytosol] + Cys-Gly [cytosol]. oligopeptide-transporting ATPase (EC 3.6.3.23, 3.A.1.5.-), encoded by VAA_RS06140 or (VAA_RS06130 and VAA_RS14545) or VAA_RS06135 or VAA_RS01515 or VAA_RS06120.
- (R)-3-Hydroxybutanoate [extracellular space] <=> (R)-3-Hydroxybutanoate [cytosol]. transport of (r)-3-hydroxybutanoate [extraorganism-cytosol](passive), encoded by VAA_RS07850.
- NH3 [extracellular space] <=> NH3 [cytosol]. Ammonia transport via diffusion, encoded by VAA_RS08135 and VAA_RS12215.
- H2O [cytosol] + ATP [cytosol] + Gly-Met [extracellular space] => ADP [cytosol] + Phosphate [cytosol] + H+ [cytosol] + Gly-Met [cytosol]. oligopeptide-transporting ATPase (EC 3.6.3.23, 3.A.1.5.-), encoded by VAA_RS06140 or (VAA_RS06130 and VAA_RS14545) or VAA_RS06135 or VAA_RS01515 or VAA_RS06120.
- 2 Phosphate [cytosol] + D-glucose-6-phosphate [extracellular space] <=> 2 Phosphate [extracellular space] + D-glucose-6-phosphate [cytosol]. Glucose-6-phosphate transport via phosphate antiport, encoded by VAA_RS15355.
- 0.5 O2 [cytosol] + 2.5 H+ [cytosol] + Ubiquinol-8 [cytosol] => H2O [cytosol] + 2.5 H+ [extracellular space] + Ubiquinone-8 [cytosol]. cytochrome oxidase bo3 (ubiquinol-8: 2.5 protons), encoded by (VAA_RS07285 and VAA_RS06510 and VAA_RS06515 and VAA_RS07280) or VAA_RS05335 or (VAA_RS03815 and VAA_RS03820) or (VAA_RS09415 and VAA_RS09420).
- H+ [extracellular space] + Deoxyadenosine [extracellular space] <=> H+ [cytosol] + Deoxyadenosine [cytosol]. Transport of deoxyadenosine, extracellular, encoded by VAA_RS09825 and VAA_RS04105 and VAA_RS15505.
- H+ [extracellular space] + Palmitate [extracellular space] <=> H+ [cytosol] + Palmitate [cytosol]. Hexadecanoate transport via proton symport, encoded by VAA_RS17230 and VAA_RS10035 and VAA_RS10040.
- H2O [cytosol] + ATP [cytosol] + ala-L-asp-L [extracellular space] => ADP [cytosol] + Phosphate [cytosol] + H+ [cytosol] + ala-L-asp-L [cytosol]. oligopeptide-transporting ATPase (EC 3.6.3.23, 3.A.1.5.-), encoded by VAA_RS06140 or (VAA_RS06130 and VAA_RS14545) or VAA_RS06135 or VAA_RS01515 or VAA_RS06120.
- H+ [extracellular space] + Deoxycytidine [extracellular space] <=> H+ [cytosol] + Deoxycytidine [cytosol]. Transport of deoxycytidine, extracellular, encoded by VAA_RS09825 and VAA_RS04105 and VAA_RS15505.
- H+ [extracellular space] + L-Isoleucine [extracellular space] <=> H+ [cytosol] + L-Isoleucine [cytosol]. Branched chain amino acid:H+ symporter (Isoleucine), encoded by VAA_RS11930.
- H2O [cytosol] + ATP [cytosol] + Gly-Phe [extracellular space] => ADP [cytosol] + Phosphate [cytosol] + H+ [cytosol] + Gly-Phe [cytosol]. Gly-Phe ABC transporters (EC 3.A.1.5.-), encoded by VAA_RS06140 or (VAA_RS06130 and VAA_RS14545) or VAA_RS06135 or VAA_RS01515 or VAA_RS06120.
- L-Serine [extracellular space] + H+ [extracellular space] <=> L-Serine [cytosol] + H+ [cytosol]. SERt2 (EC 2.A.42.-.-), encoded by VAA_RS16425 and VAA_RS07595.
- H2O [cytosol] + ATP [cytosol] + Gly-Cys [extracellular space] => ADP [cytosol] + Phosphate [cytosol] + H+ [cytosol] + Gly-Cys [cytosol]. Gly-Cys ABC transporters (EC 3.A.1.5.-), encoded by VAA_RS06140 or (VAA_RS06130 and VAA_RS14545) or VAA_RS06135 or VAA_RS01515 or VAA_RS06120.
- H+ [extracellular space] + Deoxyguanosine [extracellular space] <=> H+ [cytosol] + Deoxyguanosine [cytosol]. deoxyguanosine transport in via proton symport, encoded by VAA_RS09825 and VAA_RS04105 and VAA_RS15505.
- H+ [extracellular space] + XAN [extracellular space] <=> H+ [cytosol] + XAN [cytosol]. Xanthine ion-coupled transport (EC 2.A.40.-.-), encoded by VAA_RS00070.
- H2O [cytosol] + ATP [cytosol] + Gly-Gln [extracellular space] => ADP [cytosol] + Phosphate [cytosol] + H+ [cytosol] + Gly-Gln [cytosol]. oligopeptide-transporting ATPase (EC 3.6.3.23, 3.A.1.5.-), encoded by VAA_RS06140 or (VAA_RS06130 and VAA_RS14545) or VAA_RS06135 or VAA_RS01515 or VAA_RS06120.
- H+ [extracellular space] + Deoxyinosine [extracellular space] <=> H+ [cytosol] + Deoxyinosine [cytosol]. deoxyinosine transport in via proton symport, encoded by VAA_RS09825 and VAA_RS04105 and VAA_RS15505.
- H2O [cytosol] + ATP [cytosol] + Vitamin B12r [extracellular space] => ADP [cytosol] + Phosphate [cytosol] + H+ [cytosol] + Vitamin B12r [cytosol]. ATP phosphohydrolase (vitamin B12-importing) (EC 3.6.3.33), encoded by VAA_RS06940 and VAA_RS06945 and VAA_RS03980.
- H2O [cytosol] + ATP [cytosol] + Thyminose [extracellular space] => ADP [cytosol] + Phosphate [cytosol] + H+ [cytosol] + Thyminose [cytosol]. monosaccharide-transporting ATPase (EC 3.6.3.17), encoded by VAA_RS16135 and VAA_RS16130 and VAA_RS16125 and VAA_RS16120.
- Phosphate [cytosol] + H+ [cytosol] => Phosphate [extracellular space] + H+ [extracellular space]. Inorganic phosphate transporter (EC 2.A.20.-.-), encoded by VAA_RS03710.
- Zn2+ [cytosol] + H+ [extracellular space] + K+ [extracellular space] <=> Zn2+ [extracellular space] + H+ [cytosol] + K+ [cytosol]. ZN2t4, encoded by VAA_RS03135.
- H2O [cytosol] + ATP [cytosol] + Gly-Tyr [extracellular space] => ADP [cytosol] + Phosphate [cytosol] + H+ [cytosol] + Gly-Tyr [cytosol]. Gly-Try ABC transporters (EC 3.A.1.5.-), encoded by VAA_RS06140 or (VAA_RS06130 and VAA_RS14545) or VAA_RS06135 or VAA_RS01515 or VAA_RS06120.
- H+ [cytosol] + Na+ [extracellular space] <=> H+ [extracellular space] + Na+ [cytosol]. Proton sodium antiport, encoded by VAA_RS08810 or VAA_RS09265 or VAA_RS09265.
- H+ [extracellular space] + BET [extracellular space] <=> H+ [cytosol] + BET [cytosol]. Glycine betaine transport via proton symport, reversible (EC 2.A.1.6.-), encoded by VAA_RS11250.
- H+ [extracellular space] + Myristic acid [extracellular space] <=> H+ [cytosol] + Myristic acid [cytosol]. Tetradecanoate transport via proton symport, encoded by VAA_RS10040 and VAA_RS10035 and VAA_RS17230.
- Co2+ [cytosol] <=> Co2+ [extracellular space]. cobalt transport in/out via permease (no H+), encoded by VAA_RS04205.
- H2O [cytosol] + ATP [cytosol] + L-Methionine S-oxide [extracellular space] => ADP [cytosol] + Phosphate [cytosol] + H+ [cytosol] + L-Methionine S-oxide [cytosol]. L-methionine S-oxide transport via ABC system, encoded by VAA_RS06895 and VAA_RS10760 and VAA_RS06885.
- H2O [cytosol] + ATP [cytosol] + Ala-Leu [extracellular space] => ADP [cytosol] + Phosphate [cytosol] + H+ [cytosol] + Ala-Leu [cytosol]. oligopeptide-transporting ATPase (EC 3.6.3.23, 3.A.1.5.-), encoded by VAA_RS06140 or (VAA_RS06130 and VAA_RS14545) or VAA_RS06135 or VAA_RS01515 or VAA_RS06120.
- H2O [cytosol] + ATP [cytosol] + Nitrate [extracellular space] => ADP [cytosol] + Phosphate [cytosol] + H+ [cytosol] + Nitrate [cytosol]. nitrate-transporting ATPase (EC 3.6.3.26, 7.3.2.e), encoded by VAA_RS06635.
- H+ [extracellular space] + K+ [extracellular space] + Cd2+ [cytosol] <=> H+ [cytosol] + K+ [cytosol] + Cd2+ [extracellular space]. cadminum transport out via antiport, encoded by VAA_RS03135.
- H2O [cytosol] + ATP [cytosol] + gly-asp-L [extracellular space] => ADP [cytosol] + Phosphate [cytosol] + H+ [cytosol] + gly-asp-L [cytosol]. oligopeptide-transporting ATPase (EC 3.6.3.23), encoded by VAA_RS06140 or (VAA_RS06130 and VAA_RS14545) or VAA_RS06135 or VAA_RS01515 or VAA_RS06120.
- H+ [extracellular space] + HYXN [extracellular space] <=> H+ [cytosol] + HYXN [cytosol]. Hypoxanthine ion-coupled transport, encoded by VAA_RS04435.
- H2O [cytosol] + ATP [cytosol] + gly-pro-L [extracellular space] => ADP [cytosol] + Phosphate [cytosol] + H+ [cytosol] + gly-pro-L [cytosol]. Dipeptide transport via ABC system (gly-pro-L) (EC 3.A.1.5.-), encoded by VAA_RS06140 or (VAA_RS06130 and VAA_RS14545) or VAA_RS06135 or VAA_RS01515 or VAA_RS06120.
- Sulfate [extracellular space] + H+ [extracellular space] <=> Sulfate [cytosol] + H+ [cytosol]. sulfate transport in via proton symport (EC 2.A.53.-.-), encoded by VAA_RS15810 and VAA_RS15425 and VAA_RS12315.
- H2O [cytosol] + ATP [cytosol] + D-Ribose [cytosol] => ADP [cytosol] + Phosphate [cytosol] + H+ [cytosol] + D-Ribose [extracellular space]. D-ribose transport out via ABC system (EC 3.A.1.2.-), encoded by VAA_RS16125 and VAA_RS16135 and VAA_RS16130 and VAA_RS16120.
- H2O [cytosol] + ATP [cytosol] + Gly-Leu [extracellular space] => ADP [cytosol] + Phosphate [cytosol] + H+ [cytosol] + Gly-Leu [cytosol]. Gly-Leu ABC transporters (EC 3.A.1.5.-), encoded by VAA_RS06140 or (VAA_RS06130 and VAA_RS14545) or VAA_RS06135 or VAA_RS01515 or VAA_RS06120.
- H+ [extracellular space] + L-Tyrosine [extracellular space] <=> H+ [cytosol] + L-Tyrosine [cytosol]. TYRt6 (EC 2.A.3.1.-), encoded by VAA_RS15000.
- O2 [extracellular space] <=> O2 [cytosol]. O2 transport via diffusion, no gene assigned.
- H2O [cytosol] + ATP [cytosol] + Vitamin B12 [extracellular space] => ADP [cytosol] + Phosphate [cytosol] + H+ [cytosol] + Vitamin B12 [cytosol]. Vitamin ABC transport, encoded by VAA_RS06940 and VAA_RS06945 and VAA_RS03980.
- H+ [extracellular space] + Choline [extracellular space] <=> H+ [cytosol] + Choline [cytosol]. choline transport via proton symport, encoded by VAA_RS07485 or VAA_RS11250.
- H2O [cytosol] + ATP [cytosol] + gly-glu-L [extracellular space] => ADP [cytosol] + Phosphate [cytosol] + H+ [cytosol] + gly-glu-L [cytosol]. Dipeptide transport via ABC system (gly-glu), encoded by VAA_RS06140 or (VAA_RS06130 and VAA_RS14545) or VAA_RS06135 or VAA_RS01515 or VAA_RS06120.
- H+ [extracellular space] + L-Valine [extracellular space] <=> H+ [cytosol] + L-Valine [cytosol]. L-valine transport in via proton symport, encoded by VAA_RS11930.
- H2O [cytosol] + ATP [cytosol] + Ala-Gln [extracellular space] => ADP [cytosol] + Phosphate [cytosol] + H+ [cytosol] + Ala-Gln [cytosol]. oligopeptide-transporting ATPase (EC 3.6.3.23, 3.A.1.5.-), encoded by VAA_RS06140 or (VAA_RS06130 and VAA_RS14545) or VAA_RS06135 or VAA_RS01515 or VAA_RS06120.
- H+ [extracellular space] + Uracil [extracellular space] <=> H+ [cytosol] + Uracil [cytosol]. Uracil permease (EC 2.A.40.-.-), encoded by VAA_RS04980.
- H2O [cytosol] + ATP [cytosol] + met-L-ala-L [extracellular space] => ADP [cytosol] + Phosphate [cytosol] + H+ [cytosol] + met-L-ala-L [cytosol]. Dipeptide transport via ABC system (met-ala) (EC 3.A.1.5.-), encoded by VAA_RS06140 or (VAA_RS06130 and VAA_RS14545) or VAA_RS06135 or VAA_RS01515 or VAA_RS06120.
- H2O [cytosol] + ATP [cytosol] + gly-asn-L [extracellular space] => ADP [cytosol] + Phosphate [cytosol] + H+ [cytosol] + gly-asn-L [cytosol]. Dipeptide transport via ABC system (gly-asn) (EC 3.A.1.5.-), encoded by VAA_RS06140 or (VAA_RS06130 and VAA_RS14545) or VAA_RS06135 or VAA_RS01515 or VAA_RS06120.
- H+ [extracellular space] + ocdca [extracellular space] <=> H+ [cytosol] + ocdca [cytosol]. Octadecanoate transport via proton symport, encoded by VAA_RS10040 and VAA_RS10035 and VAA_RS17230.
- H2O [cytosol] + ATP [cytosol] + Ala-His [extracellular space] => ADP [cytosol] + Phosphate [cytosol] + H+ [cytosol] + Ala-His [cytosol]. oligopeptide-transporting ATPase (EC 3.6.3.23, 3.A.1.5.-), encoded by VAA_RS06140 or (VAA_RS06130 and VAA_RS14545) or VAA_RS06135 or VAA_RS01515 or VAA_RS06120.
- CO2 [extracellular space] <=> CO2 [cytosol]. CO2 transporter via diffusion, no gene assigned.
- 4-Hydroxy-benzylalcohol [cytosol] => 4-Hydroxy-benzylalcohol [extracellular space]. transport of 4-hydroxybenzyl alcohol [extraorganism-cytosol](passive), no gene assigned.
- Cl- [extracellular space] => Cl- [cytosol]. chlorideion transport out via diffusion, no gene assigned.
- H2O [cytosol] + ATP [cytosol] + Cu2+ [extracellular space] => ADP [cytosol] + Phosphate [cytosol] + Cu2+ [cytosol] + H+ [cytosol]. Copper transport via ABC system, encoded by VAA_RS04715 and VAA_RS08210 and VAA_RS10080.
- H2O [cytosol] + ATP [cytosol] + Cu2+ [cytosol] => ADP [cytosol] + Phosphate [cytosol] + Cu2+ [extracellular space] + H+ [cytosol]. Copper-transporting ATPase (EC 3.6.3.-, 3.6.3.4, 3.A.3.-.-), encoded by VAA_RS10080 and VAA_RS08210 and VAA_RS04715.
- H2O [cytosol] + ATP [cytosol] + Mg [extracellular space] => ADP [cytosol] + Phosphate [cytosol] + H+ [cytosol] + Mg [cytosol]. Mg2+-importing ATPase (EC 3.6.3.2, 7.2.2.m), no gene assigned.
- Mg [cytosol] <=> Mg [extracellular space]. magnesium transport in/out via permease (no H+) (EC 1.A.35.-.-), encoded by VAA_RS04205.

Subsystem: Transport